A KEGG organism pathway
Organism: Equus caballus (horse) (Eukaryotes > Animals > Mammals > Perissodactyla) (part 5 of 15)
Projected from a reference pathway through KEGG orthologs, so not all of it need apply to this organism.

## Reaction sequence 41
2) Xanthosine 5'-phosphate <=> GMP. ATP + Xanthosine 5'-phosphate + Ammonia <=> AMP + Diphosphate + GMP (R01230, EC 6.3.5.2). Catalysed by GMP synthase (glutamine-hydrolysing): GMPS (100051936). Alternatively: ATP + Xanthosine 5'-phosphate + L-Glutamine + H2O <=> AMP + Diphosphate + GMP + L-Glutamate (R01231, EC 6.3.5.2). Catalysed by GMP synthase (glutamine-hydrolysing): GMPS.
3) GMP <=> GDP. ATP + GMP <=> ADP + GDP (R00332, EC 2.7.4.8). Catalysed by guanylate kinase: GUK1 (100147433).
4) GDP <=> GTP. ATP + GDP <=> ADP + GTP (R00330, EC 2.7.4.6). Catalysed by nucleoside-diphosphate kinase: NME7, NME6, NME4, NME1, NME2, NME3; adenylate/nucleoside-diphosphate kinase: AK9.

## Reaction sequence 42
1) UMP <=> UDP. ATP + UMP <=> ADP + UDP (R00158, EC 2.7.4.14). Catalysed by UMP-CMP kinase: CMPK1 (100063738); UMP-CMP kinase 2, mitochondrial: CMPK2 (100072617).
2) UDP <=> UTP. ATP + UDP <=> ADP + UTP (R00156, EC 2.7.4.6). Catalysed by nucleoside-diphosphate kinase: NME7, NME6, NME4, NME1, NME2, NME3; adenylate/nucleoside-diphosphate kinase: AK9.
3) UTP <=> CTP. ATP + UTP + Ammonia <=> ADP + Orthophosphate + CTP (R00571, EC 6.3.4.2). Catalysed by CTP synthase: CTPS1 (100053845), CTPS2 (100146439). Alternatively: ATP + UTP + L-Glutamine + H2O <=> ADP + Orthophosphate + CTP + L-Glutamate (R00573, EC 6.3.4.2). Catalysed by CTP synthase: CTPS1, CTPS2.
4) CTP <=> CDP. ATP + CDP <=> ADP + CTP (R00570, EC 2.7.4.6). Catalysed by nucleoside-diphosphate kinase: NME7, NME6, NME4, NME1, NME2, NME3; adenylate/nucleoside-diphosphate kinase: AK9.

## Reaction sequence 43
1) Tetrahydrofolate <=> 5,10-Methylenetetrahydrofolate. 5,10-Methylenetetrahydrofolate + Glycine + H2O <=> Tetrahydrofolate + L-Serine (R00945, EC 2.1.2.1). Catalysed by glycine hydroxymethyltransferase: SHMT2 (100050119), SHMT1 (100051522).
2) 5,10-Methylenetetrahydrofolate <=> 5,10-Methenyltetrahydrofolate. 5,10-Methylenetetrahydrofolate + NADP+ <=> 5,10-Methenyltetrahydrofolate + NADPH (R01220, EC 1.5.1.5). Catalysed by methylenetetrahydrofolate dehydrogenase (NADP+) / methenyltetrahydrofolate cyclohydrolase / formyltetrahydrofolate synthetase: MTHFD1 (100062154). Alternatively: 5,10-Methylenetetrahydrofolate + NAD+ <=> 5,10-Methenyltetrahydrofolate + NADH (R01218, EC 1.5.1.15). Catalysed by methylenetetrahydrofolate dehydrogenase(NAD+) / 5,10-methenyltetrahydrofolate cyclohydrolase: MTHFD2 (100053990), MTHFD2L (100056425).
3) 5,10-Methenyltetrahydrofolate <=> 10-Formyltetrahydrofolate. 5,10-Methenyltetrahydrofolate + H2O <=> 10-Formyltetrahydrofolate + H+ (R01655, EC 3.5.4.9). Catalysed by methylenetetrahydrofolate dehydrogenase (NADP+) / methenyltetrahydrofolate cyclohydrolase / formyltetrahydrofolate synthetase: MTHFD1; methylenetetrahydrofolate dehydrogenase(NAD+) / 5,10-methenyltetrahydrofolate cyclohydrolase: MTHFD2, MTHFD2L.
4) 10-Formyltetrahydrofolate <=> Tetrahydrofolate. Tetrahydrofolate + Formate + ATP <=> ADP + Orthophosphate + 10-Formyltetrahydrofolate (R00943, EC 6.3.4.3). Catalysed by methylenetetrahydrofolate dehydrogenase (NADP+) / methenyltetrahydrofolate cyclohydrolase / formyltetrahydrofolate synthetase: MTHFD1; monofunctional C1-tetrahydrofolate synthase, mitochondrial: MTHFD1L (100063441).

## Reaction sequence 44
1) L-Tyrosine <=> 3,4-Dihydroxy-L-phenylalanine. L-Tyrosine + Oxygen <=> 3,4-Dihydroxy-L-phenylalanine + H2O (R00731, EC 1.14.18.1). Catalysed by tyrosinase: TYR (100060227). Alternatively: Tetrahydrobiopterin + L-Tyrosine + Oxygen <=> 3,4-Dihydroxy-L-phenylalanine + Dihydrobiopterin + H2O (R01815, EC 1.14.16.2). Catalysed by tyrosine 3-monooxygenase: TH (100146648).
2) 3,4-Dihydroxy-L-phenylalanine <=> Dopamine. 3,4-Dihydroxy-L-phenylalanine <=> Dopamine + CO2 (R02080, EC 4.1.1.28). Catalysed by aromatic-L-amino-acid/L-tryptophan decarboxylase: DDC (100052557).
3) Dopamine <=> L-Noradrenaline. Dopamine + 2 Ascorbate + Oxygen <=> L-Noradrenaline + 2 Monodehydroascorbate + H2O (R02535, EC 1.14.17.1). Catalysed by dopamine beta-monooxygenase: DBH (791247).
4) L-Noradrenaline <=> L-Adrenaline. S-Adenosyl-L-methionine + L-Noradrenaline <=> S-Adenosyl-L-homocysteine + L-Adrenaline (R02533, EC 2.1.1.28). Catalysed by phenylethanolamine N-methyltransferase: PNMT (100033859).

## Reaction sequence 45
1) Pantothenate <=> D-4'-Phosphopantothenate. ATP + Pantothenate <=> ADP + D-4'-Phosphopantothenate (R03018, EC 2.7.1.33). Catalysed by type II pantothenate kinase: PANK3 (100059344), PANK2 (100066127), PANK1 (100071561).
2) D-4'-Phosphopantothenate <=> (R)-4'-Phosphopantothenoyl-L-cysteine. ATP + D-4'-Phosphopantothenate + L-Cysteine <=> AMP + Diphosphate + (R)-4'-Phosphopantothenoyl-L-cysteine (R04230, EC 6.3.2.51). Catalysed by phosphopantothenate---cysteine ligase (ATP): PPCS (100067429).
3) (R)-4'-Phosphopantothenoyl-L-cysteine <=> Pantetheine 4'-phosphate. (R)-4'-Phosphopantothenoyl-L-cysteine <=> Pantetheine 4'-phosphate + CO2 (R03269, EC 4.1.1.36). Catalysed by phosphopantothenoylcysteine decarboxylase: PPCDC (100051247).
4) Pantetheine 4'-phosphate <=> Dephospho-CoA. ATP + Pantetheine 4'-phosphate <=> Diphosphate + Dephospho-CoA (R03035, EC 2.7.7.3). Catalysed by phosphopantetheine adenylyltransferase / dephospho-CoA kinase: COASY (100066023).
5) Dephospho-CoA <=> CoA. ATP + Dephospho-CoA <=> ADP + CoA (R00130, EC 2.7.1.24). Catalysed by phosphopantetheine adenylyltransferase / dephospho-CoA kinase: COASY.

## Reaction sequence 46
1) Palmitoyl-CoA <=> 3-Dehydrosphinganine. Palmitoyl-CoA + L-Serine <=> 3-Dehydrosphinganine + CoA + CO2 (R01281, EC 2.3.1.50). Catalysed by serine palmitoyltransferase: SPTLC3 (100051200), SPTLC2 (100059392), SPTLC1 (100063025).
2) 3-Dehydrosphinganine <=> Sphinganine. Sphinganine + NADP+ <=> 3-Dehydrosphinganine + NADPH + H+ (R02978, EC 1.1.1.102). Catalysed by 3-dehydrosphinganine reductase: KDSR (100057259).
3) Sphinganine <=> Dihydroceramide. Acyl-CoA + Sphinganine <=> CoA + Dihydroceramide (R06517, EC 2.3.1.291, 2.3.1.297, 2.3.1.298, 2.3.1.299). Catalysed by sphingoid base N-stearoyltransferase: CERS1 (100069594); sphingoid base N-palmitoyltransferase: CERS6 (100052305), CERS5 (100059999); very-long-chain ceramide synthase: CERS2 (100055037), CERS4 (100066949); very-long-chain ceramide synthase / ultra-long-chain ceramide synthase: CERS3 (100050135).
4) Dihydroceramide <=> N-Acylsphingosine. Dihydroceramide + 2 Ferrocytochrome b5 + Oxygen + 2 H+ <=> N-Acylsphingosine + 2 Ferricytochrome b5 + 2 H2O (R06519, EC 1.14.19.17). Catalysed by sphingolipid 4-desaturase/C4-monooxygenase: DEGS2 (100049834), DEGS1 (100055442).
5) N-Acylsphingosine <=> Sphingosine. N-Acylsphingosine + H2O <=> Fatty acid + Sphingosine (R01494, EC 3.5.1.23). Catalysed by alkaline ceramidase: ACER2 (100063894), ACER1 (100147512); acid ceramidase: ASAH1 (100054433), 111770931, 111770943; neutral ceramidase: ASAH2 (100071829).

## Reaction sequence 47
1) (Glc)3 (GlcNAc)2 (Man)9 (Asn)1 <=> (Glc)2 (GlcNAc)2 (Man)9 (Asn)1. H2O + G00009 <=> beta-D-Glucose + G00171 (R05979, EC 3.2.1.106). Catalysed by mannosyl-oligosaccharide glucosidase: MOGS (100069105).
2) (Glc)2 (GlcNAc)2 (Man)9 (Asn)1 <=> (Glc)1 (GlcNAc)2 (Man)9 (Asn)1. H2O + G00171 <=> D-Glucose + G00010 (R05980, EC 3.2.1.207). Catalysed by mannosyl-oligosaccharide alpha-1,3-glucosidase: GANAB (100060146).
3) (Glc)1 (GlcNAc)2 (Man)9 (Asn)1 <=> (GlcNAc)2 (Man)9 (Asn)1. H2O + G00010 <=> D-Glucose + G00011 (R05981, EC 3.2.1.207). Catalysed by mannosyl-oligosaccharide alpha-1,3-glucosidase: GANAB.
4) (GlcNAc)2 (Man)9 (Asn)1 <=> (GlcNAc)2 (Man)8 (Asn)1. H2O + G00011 <=> D-Mannose + G10694 (R06722, EC 3.2.1.209). Catalysed by endoplasmic reticulum Man9GlcNAc2 1,2-alpha-mannosidase: MAN1B1 (100147103), 100147680.
5) (GlcNAc)2 (Man)8 (Asn)1 <=> (GlcNAc)2 (Man)5 (Asn)1. G10694 + 3 H2O <=> G00012 + 3 D-Mannose (R12479, EC 3.2.1.113). Catalysed by mannosyl-oligosaccharide alpha-1,2-mannosidase: MAN1C1 (100057488), MAN1A2 (100066466), MAN1A1 (100072869).

## Reaction sequence 48 (genes listed for only part of it)
1) Keratan sulfate <=> (Gal)2 (GlcNAc)2 (S)3. Reaction R07805. No gene is listed for this step.
2) (Gal)2 (GlcNAc)2 (S)3 <=> (Gal)2 (GlcNAc)2 (S)2. G01945 + H2O <=> G01977 + Sulfate (R07806, EC 3.1.6.4). Catalysed by N-acetylgalactosamine-6-sulfatase: GALNS (100051284).
3) (Gal)2 (GlcNAc)2 (S)2 <=> (Gal)1 (GlcNAc)2 (S)2. G01977 + H2O <=> G13073 + D-Galactose (R07807, EC 3.2.1.23). Catalysed by beta-galactosidase: GLB1 (100056330).
4) (Gal)1 (GlcNAc)2 (S)2 <=> (Gal)1 (GlcNAc)2 (S)1. G13073 + H2O <=> G13074 + Sulfate (R07808, EC 3.1.6.14). Catalysed by N-acetylglucosamine-6-sulfatase: GNS.
5) (Gal)1 (GlcNAc)2 (S)1 <=> (Gal)1 (GlcNAc)1 (S)1. G13074 + H2O <=> G01391 + N-Acetyl-D-glucosamine (R07809, EC 3.2.1.52). Catalysed by hexosaminidase: HEXA (100063584), HEXB (100073289).
- Alternative to steps 4-5: (Gal)1 (GlcNAc)2 (S)2 <=> (Gal)1 (GlcNAc)1 (S)1. G13073 + H2O <=> G01391 + N-Acetyl-D-glucosamine 6-sulfate (R07810, EC 3.2.1.52). Catalysed by hexosaminidase: HEXA, HEXB.

## Reaction sequence 49
1) GTP <=> (8S)-3',8-Cyclo-7,8-dihydroguanosine 5'-triphosphate. GTP + S-Adenosyl-L-methionine + Reduced acceptor <=> (8S)-3',8-Cyclo-7,8-dihydroguanosine 5'-triphosphate + 5'-Deoxyadenosine + L-Methionine + Acceptor (R09394, EC 4.1.99.22). Catalysed by GTP 3',8-cyclase / cyclic pyranopterin monophosphate synthase: MOCS1 (100065704).
2) (8S)-3',8-Cyclo-7,8-dihydroguanosine 5'-triphosphate <=> Precursor Z. (8S)-3',8-Cyclo-7,8-dihydroguanosine 5'-triphosphate + H2O <=> Precursor Z + Diphosphate (R11372, EC 4.6.1.17). Catalysed by GTP 3',8-cyclase / cyclic pyranopterin monophosphate synthase: MOCS1.
3) Precursor Z <=> Molybdopterin. Precursor Z + 2 Thiocarboxy-[sulfur-carrier protein] <=> Molybdopterin + 2 Sulfur-carrier protein (R09395, EC 2.8.1.12). Catalysed by molybdopterin synthase catalytic subunit: MOCS2 (100052365).
4) Molybdopterin <=> Adenylated molybdopterin. ATP + Molybdopterin <=> Diphosphate + Adenylated molybdopterin (R09726, EC 2.7.7.75). Catalysed by gephyrin: GPHN (100063078).
5) Adenylated molybdopterin <=> Molybdoenzyme molybdenum cofactor. Adenylated molybdopterin + Molybdate <=> Molybdoenzyme molybdenum cofactor + AMP + H2O (R09735, EC 2.10.1.1). Catalysed by gephyrin: GPHN.

## Reaction sequence 50
1) GMP <=> Guanosine. GMP + H2O <=> Guanosine + Orthophosphate (R01227, EC 3.1.3.5). Catalysed by 5'-nucleotidase: NT5M, NT5C1A, NT5C1B, NT5C, NT5DC4, NT5C2; 5'-nucleotidase: NT5E, 111775308.
2) Guanosine <=> Guanine. Guanosine + Orthophosphate <=> Guanine + alpha-D-Ribose 1-phosphate (R02147, EC 2.4.2.1). Catalysed by purine-nucleoside phosphorylase: 100058685, 100058767, 100072592, 100072612; purine-nucleoside/S-methyl-5'-thioadenosine phosphorylase / adenosine deaminase: LACC1.
3) Guanine <=> Xanthine. Guanine + H2O <=> Xanthine + Ammonia (R01676, EC 3.5.4.3). Catalysed by guanine deaminase: GDA (100050096).
4) Xanthine <=> Urate. Reaction R02103 (XDH, LOC100054641, LOC100054688), as in step 7 of reaction sequence 19. Alternatively: Reaction R02107 (XDH, LOC100054641, LOC100054688), as in step 7 of reaction sequence 19.

## Reaction sequence 51
1) L-Tyrosine <=> 3-Iodo-L-tyrosine. Hydroiodic acid + 3-Iodo-L-tyrosine <=> Iodine + L-Tyrosine (R03539, EC 1.11.1.8). Catalysed by thyroid peroxidase: TPO (100072955).
2) 3-Iodo-L-tyrosine <=> 3,5-Diiodo-L-tyrosine. Hydroiodic acid + 3,5-Diiodo-L-tyrosine <=> 3-Iodo-L-tyrosine + Iodine (R03973, EC 1.11.1.8). Catalysed by thyroid peroxidase: TPO.
3) 3,5-Diiodo-L-tyrosine <=> Triiodothyronine. 3-Iodo-L-tyrosine + 3,5-Diiodo-L-tyrosine + Hydrogen peroxide <=> Triiodothyronine + Dehydroalanine + 2 H2O (R03953, EC 1.11.1.8). Catalysed by thyroid peroxidase: TPO.
4) From the product of step 2: 3,5-Diiodo-L-tyrosine <=> Thyroxine. 2 3,5-Diiodo-L-tyrosine + Hydrogen peroxide <=> Thyroxine + Dehydroalanine + 2 H2O (R03208, EC 1.11.1.8). Catalysed by thyroid peroxidase: TPO.

## Reaction sequence 52
1) L-Methionine <=> S-Adenosyl-L-methionine. Reaction R00177 (MAT1A, MAT2B, MAT2A), as in step 1 of reaction sequence 14.
2) S-Adenosyl-L-methionine <=> S-Adenosyl-L-homocysteine. S-Adenosyl-L-methionine + DNA cytosine <=> S-Adenosyl-L-homocysteine + 5-Methylcytosine in DNA (R04858, EC 2.1.1.37). Catalysed by DNA (cytosine-5)-methyltransferase 1: DNMT1 (100058341); DNA (cytosine-5)-methyltransferase 3: DNMT3A (100055881).
3) S-Adenosyl-L-homocysteine <=> L-Homocysteine. S-Adenosyl-L-homocysteine + H2O <=> Adenosine + L-Homocysteine (R00192, EC 3.13.2.1). Catalysed by adenosylhomocysteinase: 100054381, AHCYL1 (100058372), AHCY (100069299), AHCYL2 (100071835).
4) L-Serine + L-Homocysteine <=> L-Cystathionine. L-Serine + L-Homocysteine <=> L-Cystathionine + H2O (R01290, EC 4.2.1.22). Catalysed by cystathionine beta-synthase: LOC100057612 (100057612), LOC100146156 (100146156).

## Reaction sequence 53
1) IMP <=> N6-(1,2-Dicarboxyethyl)-AMP. GTP + IMP + L-Aspartate <=> GDP + Orthophosphate + N6-(1,2-Dicarboxyethyl)-AMP (R01135, EC 6.3.4.4). Catalysed by adenylosuccinate synthase: ADSS2 (100062135), ADSS1 (102148062).
2) N6-(1,2-Dicarboxyethyl)-AMP <=> AMP. N6-(1,2-Dicarboxyethyl)-AMP <=> Fumarate + AMP (R01083, EC 4.3.2.2). Catalysed by adenylosuccinate lyase: ADSL.
3) AMP => ADP. ATP + AMP <=> 2 ADP (R00127, EC 2.7.4.3). Catalysed by adenylate kinase: AK5 (100053274), AK7 (100054566), AK2 (100055706), 100065586, AK8 (100066634), AK4 (100069665), AK1 (100070413); adenylate kinase: AK6 (102149609); adenylate/nucleoside-diphosphate kinase: AK9. Alternatively: Nucleoside triphosphate + AMP <=> NDP + ADP (R00333, EC 2.7.4.10). Catalysed by nucleoside-triphosphate--adenylate kinase: AK3 (100059240).
4) ADP <=> ATP. ATP + NDP <=> ADP + Nucleoside triphosphate (R00331, EC 2.7.4.6). Catalysed by nucleoside-diphosphate kinase: NME7, NME6, NME4, NME1, NME2, NME3; adenylate/nucleoside-diphosphate kinase: AK9.

## Reaction sequence 54
1) 1-Phosphatidyl-D-myo-inositol <=> 1-Phosphatidyl-1D-myo-inositol 4-phosphate. ATP + 1-Phosphatidyl-D-myo-inositol <=> ADP + 1-Phosphatidyl-1D-myo-inositol 4-phosphate (R03361, EC 2.7.1.67). Catalysed by phosphatidylinositol 4-kinase A: PI4KA (100057017); phosphatidylinositol 4-kinase type 2: PI4K2B (100067523), PI4K2A (100070680); phosphatidylinositol 4-kinase B: PI4KB (100055429).
2) 1-Phosphatidyl-1D-myo-inositol 4-phosphate <=> 1-Phosphatidyl-D-myo-inositol 4,5-bisphosphate. ATP + 1-Phosphatidyl-1D-myo-inositol 4-phosphate <=> ADP + 1-Phosphatidyl-D-myo-inositol 4,5-bisphosphate (R03469, EC 2.7.1.68). Catalysed by 1-phosphatidylinositol-4-phosphate 5-kinase: PIP5K1B (100050520), PIP5K1A (100059655), PIP5K1C (111774175); phosphatidylinositol-4-phosphate 5-kinase-like protein 1: PIP5KL1 (100070364), PIP5KL1B (100070387).
3) 1-Phosphatidyl-D-myo-inositol 4,5-bisphosphate <=> D-myo-Inositol 1,4,5-trisphosphate. 1-Phosphatidyl-D-myo-inositol 4,5-bisphosphate + H2O <=> D-myo-Inositol 1,4,5-trisphosphate + 1,2-Diacyl-sn-glycerol (R03435, EC 3.1.4.11). Catalysed by phosphatidylinositol phospholipase C, gamma-1: PLCG1 (100070545); phosphatidylinositol phospholipase C, delta: PLCD1 (100054233), PLCD4 (100058665), PLCD3 (100064142); phosphatidylinositol phospholipase C, beta: PLCB4 (100051485), PLCB1 (100051558), PLCB3 (100055407), PLCB2 (100057315); phosphatidylinositol phospholipase C, gamma-2: PLCG2 (100055670); phosphatidylinositol phospholipase C, epsilon: PLCE1 (100061676); phosphatidylinositol phospholipase C, zeta: PLCZ1 (100067798), 111767502; phosphatidylinositol phospholipase C, eta: PLCH1 (100049953), PLCH2 (111770195).
4) D-myo-Inositol 1,4,5-trisphosphate <=> 1D-myo-Inositol 1,3,4,5-tetrakisphosphate. ATP + D-myo-Inositol 1,4,5-trisphosphate <=> ADP + 1D-myo-Inositol 1,3,4,5-tetrakisphosphate (R03433, EC 2.7.1.127). Catalysed by 1D-myo-inositol-triphosphate 3-kinase: ITPKB (100058602), ITPKC (100064775), ITPKA (100147269).

## Reaction sequence 55
1) 1D-myo-Inositol 1,3,4,5-tetrakisphosphate <=> 1D-myo-Inositol 1,3,4-trisphosphate. 1D-myo-Inositol 1,3,4,5-tetrakisphosphate + H2O <=> 1D-myo-Inositol 1,3,4-trisphosphate + Orthophosphate (R03430, EC 3.1.3.56). Catalysed by inositol polyphosphate 5-phosphatase INPP5A: INPP5A (100051027); inositol polyphosphate 5-phosphatase INPP5J/K: INPP5J (100058547), INPP5K (100072370).
2) 1D-myo-Inositol 1,3,4-trisphosphate <=> D-myo-Inositol 3,4-bisphosphate. 1D-myo-Inositol 1,3,4-trisphosphate + H2O <=> D-myo-Inositol 3,4-bisphosphate + Orthophosphate (R03427, EC 3.1.3.57). Catalysed by inositol polyphosphate 1-phosphatase: INPP1 (100054603).
3) D-myo-Inositol 3,4-bisphosphate <=> 1D-myo-Inositol 3-phosphate. D-myo-Inositol 3,4-bisphosphate + H2O <=> 1D-myo-Inositol 3-phosphate + Orthophosphate (R04372, EC 3.1.3.66). Catalysed by inositol polyphosphate-4-phosphatase: INPP4A (100051038), INPP4B (100062978).
4) 1D-myo-Inositol 3-phosphate <=> myo-Inositol. 1D-myo-Inositol 3-phosphate + H2O <=> myo-Inositol + Orthophosphate (R01187, EC 3.1.3.25). Catalysed by myo-inositol-1(or 4)-monophosphatase: IMPA1 (100050326), IMPA2 (100058669), 100068215.

## Reaction sequence 56
1) [Protein]-L-serine <=> (Xyl)1 (Ser)1. UDP-D-xylose + [Protein]-L-serine <=> UDP + G00154 (R05925, EC 2.4.2.26). Catalysed by protein xylosyltransferase: XYLT1 (100053250), XYLT2 (100069884).
2) (Xyl)1 (Ser)1 <=> (Gal)1 (Xyl)1 (Ser)1. UDP-D-galactose + G00154 <=> UDP + G00155 (R05926, EC 2.4.1.133). Catalysed by xylosylprotein 4-beta-galactosyltransferase: B4GALT7 (100058225).
3) (Gal)1 (Xyl)1 (Ser)1 <=> (Gal)2 (Xyl)1 (Ser)1. UDP-D-galactose + G00155 <=> UDP + G00156 (R05927, EC 2.4.1.134). Catalysed by galactosylxylosylprotein 3-beta-galactosyltransferase: B3GALT6 (100146417).
4) (Gal)2 (Xyl)1 (Ser)1 <=> (Gal)2 (GlcA)1 (Xyl)1 (Ser)1. UDP-D-glucuronate + G00156 <=> UDP + G00157 (R05928, EC 2.4.1.135). Catalysed by galactosylgalactosylxylosylprotein 3-beta-glucuronosyltransferase 3: B3GAT3 (100063587).

## Reaction sequence 57
1) L-Tryptophan <=> 5-Hydroxy-L-tryptophan. Tetrahydrobiopterin + L-Tryptophan + Oxygen <=> 5-Hydroxy-L-tryptophan + Dihydrobiopterin + H2O (R01814, EC 1.14.16.4). Catalysed by tryptophan 5-monooxygenase: TPH2 (100009684), TPH1 (100056614).
2) 5-Hydroxy-L-tryptophan <=> Serotonin. 5-Hydroxy-L-tryptophan <=> Serotonin + CO2 (R02701, EC 4.1.1.28). Catalysed by aromatic-L-amino-acid/L-tryptophan decarboxylase: DDC.
3) Serotonin <=> N-Acetylserotonin. Acetyl-CoA + Serotonin <=> CoA + N-Acetylserotonin (R02911, EC 2.3.1.87). Catalysed by arylalkylamine N-acetyltransferase: AANAT (100058770).
4) N-Acetylserotonin <=> Melatonin. S-Adenosyl-L-methionine + N-Acetylserotonin <=> S-Adenosyl-L-homocysteine + Melatonin (R03130, EC 2.1.1.4). Catalysed by acetylserotonin O-methyltransferase: ASMT (100146729).

## Reaction sequence 58 (genes listed for only part of it)
1) L-Histidine <=> Urocanate. L-Histidine <=> Urocanate + Ammonia (R01168, EC 4.3.1.3). Catalysed by histidine ammonia-lyase: HAL (100052193).
2) Urocanate <=> 4-Imidazolone-5-propanoate. 4-Imidazolone-5-propanoate <=> Urocanate + H2O (R02914, EC 4.2.1.49). Catalysed by urocanate hydratase: UROC1 (100060750).
3) 4-Imidazolone-5-propanoate <=> N-Formimino-L-glutamate. 4-Imidazolone-5-propanoate + H2O <=> N-Formimino-L-glutamate (R02288, EC 3.5.2.7). Catalysed by imidazolonepropionase: AMDHD1 (100065538).
4) N-Formimino-L-glutamate <=> N-Formyl-L-glutamate. Reaction R02286. No gene is listed for this step.
5) N-Formyl-L-glutamate <=> L-Glutamate. Reaction R00525. No gene is listed for this step.
- Alternative to steps 4-5: N-Formimino-L-glutamate <=> L-Glutamate. 5-Formiminotetrahydrofolate + L-Glutamate <=> Tetrahydrofolate + N-Formimino-L-glutamate (R02287, EC 2.1.2.5). Catalysed by glutamate formiminotransferase / formiminotetrahydrofolate cyclodeaminase: FTCD (100049972).

## Reaction sequence 59
1) Glycine + Lipoylprotein <=> [Protein]-S8-aminomethyldihydrolipoyllysine + CO2 (R03425, EC 1.4.4.2). Catalysed by glycine cleavage system P protein (glycine dehydrogenase): GLDC (100060355).
2) [Protein]-S8-aminomethyldihydrolipoyllysine + Tetrahydrofolate <=> Dihydrolipoylprotein + 5,10-Methylenetetrahydrofolate + Ammonia (R04125, EC 2.1.2.10). Catalysed by glycine cleavage system T protein (aminomethyltransferase): AMT (100053253).
3) Dihydrolipoylprotein <=> Lipoylprotein. Dihydrolipoylprotein + NAD+ <=> Lipoylprotein + NADH + H+ (R03815, EC 1.8.1.4). Catalysed by dihydrolipoyl dehydrogenase: DLD.
4) From the substrate of step 2: Glycine + Tetrahydrofolate <=> Ammonia + 5,10-Methylenetetrahydrofolate. Glycine + Tetrahydrofolate + NAD+ <=> 5,10-Methylenetetrahydrofolate + Ammonia + CO2 + NADH + H+ (R01221, EC 1.4.1.27). Catalysed by glycine cleavage system P protein (glycine dehydrogenase): GLDC; dihydrolipoyl dehydrogenase: DLD; glycine cleavage system T protein (aminomethyltransferase): AMT; glycine cleavage system H protein: GCSH (100629755).

## Reaction sequence 60
1) N-Acylsphingosine <=> Galactosylceramide. UDP-alpha-D-galactose + N-Acylsphingosine <=> UDP + Galactosylceramide (R01500, EC 2.4.1.47). Catalysed by ceramide galactosyltransferase: UGT8 (100072587).
2) Galactosylceramide <=> Sulfatide. 3'-Phosphoadenylyl sulfate + Galactosylceramide <=> Adenosine 3',5'-bisphosphate + Sulfatide (R04017, EC 2.8.2.11). Catalysed by galactosylceramide sulfotransferase: GAL3ST1 (100063781).
3) New starting compound: 1-Alkyl-2-acylglycerol <=> Galactosyl-1-alkyl-2-acylglycerol. 1-Alkyl-2-acylglycerol + UDP-alpha-D-galactose <=> Galactosyl-1-alkyl-2-acylglycerol + UDP (R10804, EC 2.4.1.47). Catalysed by ceramide galactosyltransferase: UGT8.
4) Galactosyl-1-alkyl-2-acylglycerol <=> Seminolipid. 3'-Phosphoadenylyl sulfate + Galactosyl-1-alkyl-2-acylglycerol <=> Adenosine 3',5'-bisphosphate + Seminolipid (R10805, EC 2.8.2.11). Catalysed by galactosylceramide sulfotransferase: GAL3ST1.

## Reaction sequence 61 (genes listed for only part of it)
1) Dermatan sulfate <=> (GalNAc)2 (GlcA)1 (LIdoA)1 (S)3. Reaction R07820. No gene is listed for this step.
2) (GalNAc)2 (GlcA)1 (LIdoA)1 (S)3 <=> (GalNAc)2 (GlcA)1 (LIdoA)1 (S)2. G13041 + H2O <=> G13042 + Sulfate (R07821, EC 3.1.6.13). Catalysed by iduronate 2-sulfatase: IDS.
3) (GalNAc)2 (GlcA)1 (LIdoA)1 (S)2 <=> (GalNAc)2 (GlcA)1 (S)2. G13042 + H2O <=> G12336 + L-Iduronic acid (R07822, EC 3.2.1.76). Catalysed by L-iduronidase: IDUA.
4) (GalNAc)2 (GlcA)1 (S)2 <=> (GalNAc)2 (GlcA)1 (S)1. G12336 + H2O <=> G13043 + Sulfate (R07823, EC 3.1.6.12). Catalysed by arylsulfatase B: ARSB (100073268).
5) (GalNAc)2 (GlcA)1 (S)1 <=> DWA-2. G13043 + H2O <=> DWA-2 + N-Acetylgalactosamine (R07824, EC 3.2.1.35). Catalysed by hyaluronoglucosaminidase: SPAM1 (100051243), HYAL4 (100056514), HYAL2 (100061845), HYAL3 (100061939), HYAL6 (106783049).

## Reaction sequence 62
1) Acetyl-CoA <=> Malonyl-CoA. ATP + Acetyl-CoA + HCO3- <=> ADP + Orthophosphate + Malonyl-CoA (R00742, EC 6.4.1.2). Catalysed by acetyl-CoA carboxylase / biotin carboxylase 2: ACACB (100066740); acetyl-CoA carboxylase / biotin carboxylase 1: ACACA (100071472).
2) Malonyl-CoA <=> Malonyl-[acyl-carrier protein]. Malonyl-CoA + Acyl-carrier protein <=> CoA + Malonyl-[acyl-carrier protein] (R01626, EC 2.3.1.39, 2.3.1.85). Catalysed by [acyl-carrier-protein] S-malonyltransferase: MCAT (100071100); fatty acid synthase, animal type: FASN.
3) From the substrate of step 1: Acetyl-CoA <=> Acetyl-[acyl-carrier protein]. Acetyl-CoA + Acyl-carrier protein <=> CoA + Acetyl-[acyl-carrier protein] (R01624, EC 2.3.1.85). Catalysed by fatty acid synthase, animal type: FASN.
4) Acetyl-[acyl-carrier protein] + Malonyl-[acyl-carrier protein] <=> Acetoacetyl-[acp]. Reaction R04355 (FASN, OXSM), as in step 1 of reaction sequence 2.

## Reaction sequence 63
1) sn-Glycerol 3-phosphate <=> 1-Acyl-sn-glycerol 3-phosphate. sn-Glycerol 3-phosphate + Acyl-CoA <=> 1-Acyl-sn-glycerol 3-phosphate + CoA (R00851, EC 2.3.1.15). Catalysed by glycerol-3-phosphate O-acyltransferase 1/2: GPAT2 (100062528), GPAM (100068677); glycerol-3-phosphate O-acyltransferase 3/4: GPAT4 (100050446), GPAT3 (100061623).
2) 1-Acyl-sn-glycerol 3-phosphate <=> Phosphatidate. Phosphatidate + CoA <=> 1-Acyl-sn-glycerol 3-phosphate + Acyl-CoA (R02241, EC 2.3.1.51). Catalysed by lysophosphatidate acyltransferase: AGPAT1 (100059501), AGPAT2 (100068797); lysocardiolipin and lysophospholipid acyltransferase: LCLAT1 (100070805); lysophospholipid acyltransferase 1/2: MBOAT1 (100066632); lysophosphatidic acid acyltransferase / lysophosphatidylinositol acyltransferase: AGPAT4 (100050454), AGPAT3 (100057170); lysophosphatidiate acyltransferase: AGPAT5 (100063996).
3) Phosphatidate <=> 1,2-Diacyl-sn-glycerol. Phosphatidate + H2O <=> 1,2-Diacyl-sn-glycerol + Orthophosphate (R02239, EC 3.1.3.4). Catalysed by phospholipid phosphatase: PLPP3 (100049896), PLPP1 (100062257), PLPP2 (100147309); phosphatidate phosphatase LPIN: LPIN2 (100051300), LPIN3 (100055753), LPIN1 (100072273).
4) 1,2-Diacyl-sn-glycerol <=> Triacylglycerol. Triacylglycerol + CoA <=> 1,2-Diacyl-sn-glycerol + Acyl-CoA (R02251, EC 2.3.1.20). Catalysed by diacylglycerol O-acyltransferase 1: DGAT1 (100147359); diacylglycerol O-acyltransferase 2: DGAT2 (100064387); 2-acylglycerol O-acyltransferase 3: MOGAT3 (100060232).

## Reaction sequence 64
1) D-Fructose 6-phosphate <=> D-Glucosamine 6-phosphate. L-Glutamine + D-Fructose 6-phosphate <=> L-Glutamate + D-Glucosamine 6-phosphate (R00768, EC 2.6.1.16). Catalysed by glutamine---fructose-6-phosphate transaminase (isomerizing): GFPT1 (100061157), GFPT2 (100067002).
2) D-Glucosamine 6-phosphate <=> N-Acetyl-D-glucosamine 6-phosphate. Acetyl-CoA + D-Glucosamine 6-phosphate <=> CoA + N-Acetyl-D-glucosamine 6-phosphate (R02058, EC 2.3.1.4). Catalysed by glucosamine-phosphate N-acetyltransferase: GNPNAT1 (100054883).
3) N-Acetyl-D-glucosamine 6-phosphate <=> N-Acetyl-alpha-D-glucosamine 1-phosphate (R08193, EC 5.4.2.3). Catalysed by phosphoacetylglucosamine mutase: PGM3 (100065388).
4) N-Acetyl-alpha-D-glucosamine 1-phosphate <=> UDP-N-acetyl-alpha-D-glucosamine. UTP + N-Acetyl-alpha-D-glucosamine 1-phosphate <=> Diphosphate + UDP-N-acetyl-alpha-D-glucosamine (R00416, EC 2.7.7.23). Catalysed by UDP-N-acetylglucosamine/UDP-N-acetylgalactosamine diphosphorylase: UAP1L1 (100067752).

## Reaction sequence 65
1) L-Ornithine <=> L-Glutamate 5-semialdehyde. L-Ornithine + 2-Oxoglutarate <=> L-Glutamate 5-semialdehyde + L-Glutamate (R00667, EC 2.6.1.13). Catalysed by ornithine--oxo-acid transaminase: OAT (100050199).
2) L-Glutamate 5-semialdehyde <=> (S)-1-Pyrroline-5-carboxylate. L-Glutamate 5-semialdehyde <=> (S)-1-Pyrroline-5-carboxylate + H2O (R03314). Non-enzymatic.
3) (S)-1-Pyrroline-5-carboxylate <=> L-Proline. L-Proline + NAD+ <=> (S)-1-Pyrroline-5-carboxylate + NADH + H+ (R01248, EC 1.5.1.2). Catalysed by pyrroline-5-carboxylate reductase: PYCR1 (100049879), PYCR2 (100054318), PYCR3 (100065757). Alternatively: L-Proline + NADP+ <=> (S)-1-Pyrroline-5-carboxylate + NADPH + H+ (R01251, EC 1.5.1.2). Catalysed by pyrroline-5-carboxylate reductase: PYCR1, PYCR2, PYCR3.
4) L-Proline <=> (S)-1-Pyrroline-5-carboxylate. L-Proline + Quinone <=> (S)-1-Pyrroline-5-carboxylate + Hydroquinone (R01253, EC 1.5.5.2). Catalysed by proline dehydrogenase: PRODH (100050480).

## Reaction sequence 66
1) C22970 <=> C22971. C22970 + H2O <=> C22971 + Hexadecanoic acid (R13398, EC 3.-.-.-). Catalysed by GPI inositol-deacylase: PGAP1 (100070459).
2) C22971 <=> C22963. C22971 + H2O <=> C22963 + Ethanolamine phosphate (R13399, EC 3.1.-.-). Catalysed by ethanolamine phosphate phosphodiesterase: MPPE1 (100058827).
3) C22963 <=> C22964. C22963 + H2O <=> C22964 + Unsaturated fatty acid (R13394, EC 3.1.1.-). Catalysed by post-GPI attachment to proteins factor 3: PGAP3 (100068111).
4) C22964 <=> C22965. C22964 + Stearoyl-CoA <=> C22965 + CoA (R13396, EC 2.3.1.-). Catalysed by post-GPI attachment to proteins factor 2: PGAP2 (100053037).

## Reaction sequence 67
1) 3-Phospho-D-glycerate <=> 3-Phosphonooxypyruvate. 3-Phospho-D-glycerate + NAD+ <=> 3-Phosphonooxypyruvate + NADH + H+ (R01513, EC 1.1.1.95). Catalysed by D-3-phosphoglycerate dehydrogenase / 2-oxoglutarate reductase: PHGDH (100059940).

The pathway described above: Metabolic pathways - Equus caballus (horse)
KEGG pathway ecb01100
